One subsystem of etl2_transposed_filled_constrained (YahyaFarooqi/AntiGEM), a genome-scale metabolic model of Bacillus subtilis subsp. subtilis str. 168: 5 reactions and 9 genes.
The model file names no subsystems; reactions are grouped by the subsystem or pathway that their identifiers have in BiGG, VMH, KEGG or MetaCyc, so a group may be only a fragment of its pathway.

1. Acyl-CoA dehydrogenase (hexanoyl-CoA), EC 1.3.1.44
   H+ + Trans-Hex-2-enoyl-CoA + NADH <=> Hexanoyl-CoA (n-C6:0CoA) + NAD+  (cytosol)
   Genes: acdA or mmgC

2. Acyl-CoA dehydrogenase (butanoyl-CoA), EC 1.3.1.44, 1.3.99.2, 1.3.1.9
   Crotonoyl-CoA + H+ + NADH <=> Butanoyl-CoA + NAD+  (cytosol)
   Genes: fadE or mmgC or acdA or ldeJ or ydbM

3. Acyl-CoA dehydrogenase (octanoyl-CoA), EC 1.3.99.3
   NAD+ + Octanoyl-CoA (n-C8:0CoA) <=> H+ + NADH + Trans-Oct-2-enoyl-CoA  (cytosol)
   Genes: mmgC or acdA

4. Acyl-CoA dehydrogenase (tetradecanoyl-CoA), EC 1.3.99.3
   NAD+ + Tetradecanoyl-CoA (n-C14:0CoA) <=> H+ + NADH + Trans-Tetradec-2-enoyl-CoA  (cytosol)
   Genes: acdA or mmgC

5. Fatty acid  CoA ligase  octadecanoate, EC 6.2.1.3
   ATP + CoA + Octadecanoate (n-C18:0) <=> AMP + Diphosphate + Stearyl CoA n C180CoA  (cytosol)
   Genes: lcfB or yhfT or ldeI or lcfA

Subsystem: Fatty Acid Degradation